One subsystem of Bacteroides vulgatus ERR1022358 (petemeng/metagenomics-best-practices), a genome-scale metabolic model of an organism or community that the file does not name: 3 reactions and 6 genes.
The model file names no subsystems; reactions are grouped by the subsystem or pathway that their identifiers have in BiGG, VMH, KEGG or MetaCyc, so a group may be only a fragment of its pathway.

reaction | equation | compartment | EC | gene rule | PMID
Benzamide diffusion extracellular to periplasm | Benzamide [extracellular space] ⇌ Benzamide [periplasm] | several | - | - | -
Hydrolysis of Glycylleucine | Glycylleucine + H2O ⇌ Glycine + L-leucine | cytosol | 3.4.11.2 | ERR1022358.contigs.RAST.CDS.3564 or ERR1022358.contigs.RAST.CDS.3741 or ERR1022358.contigs.RAST.CDS.760 or ERR1022358.contigs.RAST.CDS.2610 or ERR1022358.contigs.RAST.CDS.2853 or ERR1022358.contigs.RAST.CDS.3165 or ERR1022358.contigs.RAST.CDS.3165 | -
Hydrolysis of Prolylglycine | Glycylproline + H2O ⇌ Glycine + L-proline | cytosol | 3.4.13.18 | ERR1022358.contigs.RAST.CDS.3564 or ERR1022358.contigs.RAST.CDS.3741 or ERR1022358.contigs.RAST.CDS.760 or ERR1022358.contigs.RAST.CDS.2610 or ERR1022358.contigs.RAST.CDS.2853 or ERR1022358.contigs.RAST.CDS.3165 or ERR1022358.contigs.RAST.CDS.3165 | -

Subsystem: Transport, extracellular